Cardiolipin Biosynthesis CL(i-12:0/i-14:0/i-21:0/a-17:0) (SMP0051982, PW052890)

Organism: Homo sapiens
Category: Disease

Description:
Cardiolipin (CL) is an important component of the inner mitochondrial membrane where it constitutes about 20% of the total lipid composition. It is essential for the optimal function of numerous enzymes that are involved in mitochondrial energy metabolism. (Wikipedia) Cardiolipin biosynthesis occurs mainly in the mitochondria, but there also exists an alternative synthesis route for CDP-diacylglycerol that takes place in the endoplasmic reticulum. This second route may supplement this pathway. All membrane-localized enzymes are coloured dark green in the image. First, dihydroxyacetone phosphate (or glycerone phosphate) from glycolysis is used by the cytosolic enzyme glycerol-3-phosphate dehydrogenase [NAD(+)] to synthesize sn-glycerol 3-phosphate. Second, the mitochondrial outer membrane enzyme glycerol-3-phosphate acyltransferase esterifies an acyl-group to the sn-1 position of sn-glycerol 3-phosphate to form 1-acyl-sn-glycerol 3-phosphate (lysophosphatidic acid or LPA). Third, the enzyme 1-acyl-sn-glycerol-3-phosphate acyltransferase converts LPA into phosphatidic acid (PA or 1,2-diacyl-sn-glycerol 3-phosphate) by esterifying an acyl-group to the sn-2 position of the glycerol backbone. PA is then transferred to the inner mitochondrial membrane to continue cardiolipin synthesis. Fourth, magnesium-dependent phosphatidate cytidylyltransferase catalyzes the conversion of PA into CDP-diacylglycerol. Fifth, CDP-diacylglycerol--glycerol-3-phosphate 3-phosphatidyltransferase synthesizes phosphatidylglycerophosphate (PGP). Sixth, phosphatidylglycerophosphatase and protein-tyrosine phosphatase dephosphorylates PGP to form phosphatidylglycerol (PG). Last, cardiolipin synthase catalyzes the synthesis of cardiolipin by transferring a phosphatidyl group from a second CDP-diacylglycerol to PG. It requires a divalent metal cation cofactor. Newly synthesized cardiolipins undergo remodeling, a process carried out by the enzyme tafazzin. A mutated tafazzin gene disrupts this post-synthetic remodeling and causes Barth syndrome (BTHS), an X-linked human disease (PMID: 16973164). BTHS patients seem to lack acyl specificity and consequently, many potential cardiolipin species can exist (PMID: 16226238).

Proteins:
Phosphatidate cytidylyltransferase 2 (CDS2, O95674); Cardiolipin synthase (CRLS1, Q9UJA2); CDP-diacylglycerol--glycerol-3-phosphate 3-phosphatidyltransferase, mitochondrial (PGS1, Q32NB8); Glycerol-3-phosphate acyltransferase 1, mitochondrial (GPAM, Q9HCL2); Glycerol-3-phosphate dehydrogenase [NAD(+)], cytoplasmic (GPD1, P21695); Phosphatidylglycerophosphatase and protein-tyrosine phosphatase 1 (PTPMT1, Q8WUK0); 1-acyl-sn-glycerol-3-phosphate acyltransferase epsilon (AGPAT5, Q9NUQ2)

Metabolites:
CDP-DG(i-12:0/i-14:0); CDP-DG(i-21:0/a-17:0); CL(i-12:0/i-14:0/i-21:0/a-17:0); Coenzyme A; Cytidine monophosphate; Cytidine triphosphate; Dihydroxyacetone phosphate; Glycerol 3-phosphate; Hydrogen Ion; Isododecanoyl-CoA; Isotetradecanoyl-CoA; LPA(i-12:0/0:0); NAD; NADH; PA(i-12:0/i-14:0); PG(i-12:0/i-14:0); PGP(i-12:0/i-14:0); Phosphate; Pyrophosphate; Water

Reactions and transport:
1. NADH + Dihydroxyacetone phosphate + Hydrogen Ion => NAD + Glycerol 3-phosphate; enzyme: Glycerol-3-phosphate dehydrogenase [NAD(+)], cytoplasmic (GPD1)
2. Isododecanoyl-CoA + Glycerol 3-phosphate => Coenzyme A + LPA(i-12:0/0:0); enzyme: Glycerol-3-phosphate acyltransferase 1, mitochondrial (GPAM)
3. LPA(i-12:0/0:0) + Isotetradecanoyl-CoA => Coenzyme A + PA(i-12:0/i-14:0); enzyme: 1-acyl-sn-glycerol-3-phosphate acyltransferase epsilon (AGPAT5)
4. PA(i-12:0/i-14:0) + Cytidine triphosphate => Pyrophosphate + CDP-DG(i-12:0/i-14:0); enzyme: Phosphatidate cytidylyltransferase 2 (CDS2); EC 2.7.7.41
5. Glycerol 3-phosphate + CDP-DG(i-12:0/i-14:0) => Cytidine monophosphate + PGP(i-12:0/i-14:0); enzyme: CDP-diacylglycerol--glycerol-3-phosphate 3-phosphatidyltransferase, mitochondrial (PGS1); EC 2.7.8.5
6. PGP(i-12:0/i-14:0) + Water => PG(i-12:0/i-14:0) + Phosphate; enzyme: Phosphatidylglycerophosphatase and protein-tyrosine phosphatase 1 (PTPMT1)
7. CDP-DG(i-21:0/a-17:0) + PG(i-12:0/i-14:0) => Cytidine monophosphate + CL(i-12:0/i-14:0/i-21:0/a-17:0); enzyme: Cardiolipin synthase (CRLS1)

Linked pathways:
Glycolysis via Dihydroxyacetone phosphate

References:
PMID 16678169, PMID 21173190, PMID 22409430, PMID 18238778, PMID 16460752, PMID 24549054, PMID 7772607, PMID 14702039, PMID 17974005